Pentose phosphate pathway in Kytococcus sedentarius (strain ATCC 14392 / DSM 20547 / CCM 314 / 541)
Subsystem of Path2Models BMID000000140788, a genome-scale metabolic model of Kytococcus sedentarius (strain ATCC 14392 / DSM 20547 / CCM 314 / 541). It holds 23 reactions and 38 genes.
The model assigns no subsystems; reactions are grouped by the KEGG pathway of their KEGG reaction, so a group may be only a fragment of its pathway. Arrows are two-way because the pipeline did not curate directions.

1. D-fructose-1,6-bisphosphate D-glyceraldehyde-3-phosphate-lyase (glycerone-phosphate-forming), EC 4.1.2.13
   D-fructofuranose 1,6-bisphosphate(4-) <-> D-glyceraldehyde 3-phosphate + glycerone phosphate  (intracellular)
   Genes: Ksed_05650 or MetaCyc_GI4L_561_MONOMER

2. 2-deoxy-D-ribose-5-phosphate acetaldehyde-lyase (D-glyceraldehyde-3-phosphate-forming), EC 4.1.2.4
   D-glyceraldehyde 3-phosphate + acetaldehyde <-> 2-deoxy-D-ribofuranose 5-phosphate(2-)  (intracellular)
   Genes: Ksed_08130 or MetaCyc_GI4L_809_MONOMER

3. 2-deoxy-D-ribose 1-phosphate 1,5-phosphomutase, EC 5.4.2.7
   2-deoxy-alpha-D-ribose 1-phosphate(2-) <-> 2-deoxy-D-ribofuranose 5-phosphate(2-)  (intracellular)
   Genes: MetaCyc_GI4L_812_MONOMER

4. Sedoheptulose-7-phosphate:D-glyceraldehyde-3-phosphate glycolaldehyde transferase, EC 2.2.1.1
   sedoheptulose 7-phosphate(2-) + D-glyceraldehyde 3-phosphate <-> D-xylulose 5-phosphate(2-) + D-ribose 5-phosphate  (intracellular)
   Genes: Ksed_13210 or MetaCyc_GI4L_1316_MONOMER

5. ATP:D-ribose-5-phosphate diphosphotransferase, EC 2.7.6.1
   H(+) + AMP + 5-phosphoribosyl diphosphate <-> ATP + D-ribose 5-phosphate  (intracellular)
   Genes: Ksed_03490 or MetaCyc_GI4L_346_MONOMER

6. D-ribose-5-phosphate aldose-ketose-isomerase, EC 5.3.1.20, 5.3.1.6
   D-ribulose 5-phosphate(2-) <-> D-ribose 5-phosphate  (intracellular)
   Genes: Ksed_09040 or MetaCyc_GI4L_900_MONOMER

7. D-Ribulose-5-phosphate 3-epimerase, EC 5.1.3.1
   D-xylulose 5-phosphate(2-) <-> D-ribulose 5-phosphate(2-)  (intracellular)
   Genes: Ksed_12790 or MetaCyc_GI4L_1274_MONOMER

8. 6-phospho-D-gluconate:NADP+ 2-oxidoreductase (decarboxylating), EC 1.1.1.-, 1.1.1.44
   CO(2) + D-ribulose 5-phosphate(2-) + NADPH <-> 6-phosphonatooxy-D-gluconate + NADP(+)  (intracellular)
   Genes: Ksed_00030 or MetaCyc_GI4L_3_MONOMER

9. 6-Phospho-D-glucono-1,5-lactone lactonohydrolase, EC 3.1.1.31
   H2O + 6-O-phosphono-D-glucono-1,5-lactone <-> H(+) + 6-phosphonatooxy-D-gluconate  (intracellular)
   Genes: Ksed_13160 or MetaCyc_GI4L_1311_MONOMER

10. ATP:D-Gluconate 6-phosphotransferase, EC 2.7.1.12
   H(+) + 6-phosphonatooxy-D-gluconate + ADP <-> ATP + D-gluconate  (intracellular)
   Genes: Ksed_11390

11. D-gluconate:NADP+ 2-oxidoreductase, EC 1.1.1.215
   H(+) + 2-dehydro-D-gluconate + NADPH <-> D-gluconate + NADP(+)  (intracellular)

12. D-Glucono-1,5-lactone lactonohydrolase, EC 3.1.1.17
   H2O + D-glucono-1,5-lactone <-> H(+) + D-gluconate  (intracellular)
   Genes: MetaCyc_GI4L_1749_MONOMER

13. D-glucose-6-phosphate:NADP+ 1-oxidoreductase, EC 1.1.1.49
   H(+) + 6-O-phosphono-D-glucono-1,5-lactone + NADPH <-> NADP(+) + beta-D-glucose 6-phosphate(2-)  (intracellular)
   Genes: Ksed_03930 or Ksed_13180 or MetaCyc_GI4L_390_MONOMER or MetaCyc_GI4L_1313_MONOMER

14. alpha-D-Glucose 6-phosphate ketol-isomerase, EC 5.1.3.15, 5.3.1.9
   alpha-D-glucose 6-phosphate(2-) <-> beta-D-glucose 6-phosphate(2-)  (intracellular)
   Genes: Ksed_13190 or Ksed_23210

15. D-glyceraldehyde 3-phosphate:NADP+ oxidoreductase, EC 1.2.1.9
   H2O + NADP(+) + D-glyceraldehyde 3-phosphate <-> 2 H(+) + 3-phospho-D-glycerate + NADPH  (intracellular)
   Genes: MetaCyc_GI4L_1011_MONOMER

16. D-Fructose 6-phosphate:D-glyceraldehyde-3-phosphate glycolaldehyde transferase, EC 2.2.1.1
   D-xylulose 5-phosphate(2-) + D-erythrose 4-phosphate(2-) <-> D-glyceraldehyde 3-phosphate + beta-D-fructofuranose 6-phosphate(2-)  (intracellular)
   Genes: Ksed_13210 or MetaCyc_GI4L_1316_MONOMER

17. sedoheptulose-7-phosphate:D-glyceraldehyde-3-phosphate glyceronetransferase, EC 2.2.1.2
   D-erythrose 4-phosphate(2-) + beta-D-fructofuranose 6-phosphate(2-) <-> sedoheptulose 7-phosphate(2-) + D-glyceraldehyde 3-phosphate  (intracellular)
   Genes: Ksed_13200 or MetaCyc_GI4L_1315_MONOMER

18. D-Xylulose 5-phosphate D-glyceraldehyde-3-phosphate-lyase (adding phosphate; acetyl-phosphate-forming), EC 4.1.2.22, 4.1.2.9
   H2O + acetyl phosphate(2-) + D-glyceraldehyde 3-phosphate <-> D-xylulose 5-phosphate(2-) + phosphate  (intracellular)
   Genes: Ksed_02820 or MetaCyc_GI4L_281_MONOMER

19. ATP:D-fructose-6-phosphate 1-phosphotransferase, EC 2.7.1.11
   H(+) + D-fructofuranose 1,6-bisphosphate(4-) + ADP <-> ATP + beta-D-fructofuranose 6-phosphate(2-)  (intracellular)
   Genes: Ksed_08980 or Ksed_20440 or MetaCyc_GI4L_894_MONOMER

20. D-Fructose-1,6-bisphosphate 1-phosphohydrolase, EC 3.1.3.11
   H2O + D-fructofuranose 1,6-bisphosphate(4-) <-> beta-D-fructofuranose 6-phosphate(2-) + phosphate  (intracellular)
   Genes: Ksed_20440 or Ksed_08980 or MetaCyc_GI4L_1443_MONOMER or MetaCyc_GI4L_1574_MONOMER or MetaCyc_GI4L_2034_MONOMER

21. alpha-D-Glucose 6-phosphate ketol-isomerase, EC 5.3.1.9
   beta-D-fructofuranose 6-phosphate(2-) <-> alpha-D-glucose 6-phosphate(2-)  (intracellular)
   Genes: Ksed_13190 or MetaCyc_GI4L_1314_MONOMER

22. ADP:D-fructose-6-phosphate 1-phosphotransferase, EC 2.7.1.146
   H(+) + AMP + D-fructofuranose 1,6-bisphosphate(4-) <-> ADP + beta-D-fructofuranose 6-phosphate(2-)  (intracellular)
   Genes: Ksed_08980 or Ksed_20440

23. ATP:(R)-glycerate 2-phosphotransferase, EC 2.7.1.165, 2.7.1.31
   H(+) + 2-phospho-D-glycerate + ADP <-> D-glycerate + ATP  (intracellular)
   Genes: MetaCyc_GI4L_1423_MONOMER

Genes: Ksed_05650, MetaCyc_GI4L_561_MONOMER, Ksed_08980, Ksed_20440, MetaCyc_GI4L_894_MONOMER, MetaCyc_GI4L_1443_MONOMER, MetaCyc_GI4L_1574_MONOMER, MetaCyc_GI4L_2034_MONOMER, Ksed_13190, MetaCyc_GI4L_1314_MONOMER, Ksed_23210, Ksed_08130, MetaCyc_GI4L_809_MONOMER, Ksed_03490, MetaCyc_GI4L_346_MONOMER, Ksed_13210, MetaCyc_GI4L_1316_MONOMER, Ksed_09040, MetaCyc_GI4L_900_MONOMER, Ksed_12790, MetaCyc_GI4L_1274_MONOMER, Ksed_00030, MetaCyc_GI4L_3_MONOMER, Ksed_13160, MetaCyc_GI4L_1311_MONOMER, Ksed_03930, Ksed_13180, MetaCyc_GI4L_390_MONOMER, MetaCyc_GI4L_1313_MONOMER, Ksed_11390, Ksed_13200, MetaCyc_GI4L_1315_MONOMER, Ksed_02820, MetaCyc_GI4L_281_MONOMER, MetaCyc_GI4L_1423_MONOMER, MetaCyc_GI4L_1011_MONOMER, MetaCyc_GI4L_1749_MONOMER, MetaCyc_GI4L_812_MONOMER